AGORA2 Escherichia coli P0299917 10: Vitamin B12 metabolism
Organism: Escherichia coli P0299917 10
20 reactions and 11 genes.

- adenosyl-cobyric acid + 1-Aminopropan-2-ol + ATP → Adenosyl cobinamide + ADP + H+ + phosphate in the cytosol. adenosylcobinamide-phosphate synthase (EC 6.3.1.10), encoded by 1116056.3.1982.peg.
- Adenosyl cobinamide + ATP → Adenosyl cobinamide phosphate + ADP + H+ in the cytosol. Adenosyl cobinamide kinase (EC 2.7.1.156), encoded by ECP029991710_RS11950.
- Adenosyl cobinamide phosphate + GTP + H+ → Adenosine-GDP-cobinamide + Diphosphate in the cytosol. Adenosyl cobinamide phosphate guanyltransferase (EC 2.7.1.156), encoded by 1116056.3.2938_35.peg.
- Adenosine-GDP-cobinamide + N1-(alpha-D-ribosyl)-5,6-dimethylbenzimidazole → Adenosylcobalamin + GMP + H+ in the cytosol. Adenosylcobalamin 5-phosphate synthase (EC 3.1.3.73), encoded by 1116056.3.2937_37.peg.
- ATP + Cob(I)alamin + H+ ⇌ Adenosylcobalamin + triphosphate(5-) in the cytosol. cob(I)alamin adenosyltransferase (EC 2.5.1.17), no gene assigned.
- ATP + Cobinamide + H+ ⇌ Adenosyl cobinamide + triphosphate(5-) in the cytosol. Cobinamide adenyltransferase (EC 2.5.1.17), encoded by ECP029991710_RS15690.
- Adenosyl cobinamide + GTP → Adenosyl cobinamide phosphate + GDP + H+ in the cytosol. Adenosyl cobinamide kinase (GTP) (EC 2.7.1.156), encoded by ECP029991710_RS11950.
- adenosyl-cobyric acid + D-1-Aminopropan-2-ol O-phosphate + ATP → Adenosyl cobinamide phosphate + ADP + H+ + phosphate in the cytosol. adenosylcobinamide-phosphate synthase (EC 6.3.1.10), encoded by 1116056.3.1982.peg.
- S-Adenosyl-L-methionine + cobalt-precorrin 4 → S-Adenosyl-L-homocysteine + cobalt-precorrin 5 + H+ in the cytosol. precorrin-4 C11-methyltransferase (EC 2.1.1.133), no gene assigned.
- S-Adenosyl-L-methionine + Precorrin 1 ⇌ S-Adenosyl-L-homocysteine + dihydrosirohydrochlorin in the cytosol. S adenosyl L methionine precorrin 1 C methyltransferase, encoded by ECP029991710_RS05480.
- S-Adenosyl-L-methionine + Uroporphyrinogen III ⇌ S-Adenosyl-L-homocysteine + H+ + Precorrin 1 in the cytosol. S adenosyl L methionine uroporphyrinogen III C methyltransferase, encoded by ECP029991710_RS05480.
- dihydrosirohydrochlorin + NAD+ → H+ + NADH + sirohydrochlorin in the cytosol. sirohydrochlorin dehydrogenase (NAD) (EC 1.3.1.76, 2.1.1.107), encoded by 1116056.3.4337_1.peg or 1116056.3.4337_1.peg.
- Fe2+ + sirohydrochlorin → 3 H+ + Siroheme in the cytosol. sirohydrochlorin ferrochelatase (EC 2.1.1.107, 1.3.1.76, 4.99.1.4), encoded by ECP029991710_RS05480.
- S-Adenosyl-L-methionine + cobalt-precorrin 5 + H2O → Acetaldehyde + S-Adenosyl-L-homocysteine + cobalt-precorrin 6 + H+ in the cytosol. precorrin-5 C1-methyltransferase (EC 2.1.1.-), no gene assigned.
- 2 S-Adenosyl-L-methionine + Coproporphyrinogen III → 2 CO2 + 2 5-Deoxyadenosine + 2 L-methionine + Protoporphyrinogen IX in the cytosol. Oxygen Independent coproporphyrinogen-III oxidase (EC 1.3.99.22), encoded by ECP029991710_RS02860.
- 3 Fumarate + Protoporphyrinogen IX → Protoporphyrin + 3 Succinate in the cytosol. protoporphyrinogen oxidase (anaerobic) (EC 1.3.3.4), encoded by ECP029991710_RS02920.
- 2 Cob(II)yrinate a,c diamide + NADH → 2 Cob(I)yrinate a,c diamide + H+ + NAD+ in the cytosol. cob(II)yrinic acid a,c-diamide reductase (EC 1.16.8.1), no gene assigned.
- ATP + Cob(I)yrinate a,c diamide + H+ → Adenosyl cobyrinate diamide + triphosphate(5-) in the cytosol. cob(I)yrinic acid a,c-diamide adenosyltransferase (EC 2.5.1.17), encoded by 1116056.3.2130_31.peg.
- ATP + L-threonine → ADP + H+ + L-Threonine O-3-phosphate in the cytosol. L threonine kinase (EC 2.7.1.177), no gene assigned.
- N1-(5-Phospho-alpha-D-ribosyl)-5,6-dimethylbenzimidazole + H2O → phosphate + N1-(alpha-D-ribosyl)-5,6-dimethylbenzimidazole in the cytosol. alpha-ribazole 5-phosphate phosphatase (EC 3.1.3.-), encoded by ECP029991710_RS19350.

Genes: 1116056.3.2938_35.peg, 1116056.3.1982.peg, ECP029991710_RS11950, 1116056.3.2937_37.peg, ECP029991710_RS15690, ECP029991710_RS02860, 1116056.3.2130_31.peg, ECP029991710_RS05480, ECP029991710_RS02920, ECP029991710_RS19350, 1116056.3.4337_1.peg